29914471_MC_GEM (izzymgm/SBMLfiles_kbase): Exchange and demand reactions
Organism: an organism or community that the file does not name
22 reactions.

Boundary reactions, CCO-CYTOSOL, enters the system: phosphate; hydrogen sulfide.
Boundary reactions, CCO-PERI-ACT, enters the system: beta-D-glucopyranose; ammonium.
Boundary reactions, CCO-CYTOSOL, leaves the system: L-methionine; indole; S-ribosyl-L-homocysteine; xanthine; a holo-[acyl-carrier protein]; glycolaldehyde; CMP.
Boundary reactions, CCO-PERI-ACT, leaves the system: H+; H2O; CO2; fumarate; pyruvate; (R)-lactate; (S)-lactate; succinate; acetate; formate; propanoate.